Oxidative Phosphorylation in Gordonia polyisoprenivorans VH2
Subsystem of KBase model GCF_000247715.1, a genome-scale metabolic model of Gordonia polyisoprenivorans VH2. It holds 13 reactions and 29 genes.
The model file names no subsystems; reactions are grouped by the subsystem or pathway that their identifiers have in BiGG, VMH, KEGG or MetaCyc, so a group may be only a fragment of its pathway.

reaction | equation | compartment | EC | gene rule | PMID
rxn10118_c0: hydrogenase (ubiquinone-8: 2 protons) | 2 H+ [cytosol] + H2 [cytosol] + Ubiquinone-8 [cytosol] => 2 H+ [extracellular space] + Ubiquinol-8 [cytosol] | several | 1.18.99.1 | (GPOL_RS00525 and GPOL_RS00520) or (GPOL_RS20440 and GPOL_RS18815) | -
rxn10126_c0: succinate dehyrdogenase | FADH2 + Ubiquinone-8 => FAD + H+ + Ubiquinol-8 | cytosol | - | (GPOL_RS18115 and sdhA and GPOL_RS08305 and GPOL_RS18120) or sdhC or GPOL_RS08315 | -
rxn08976_c0: quinone reductase | NADH + H+ + 2-Demethylmenaquinone 8 => NAD + 2-Demethylmenaquinol 8 | cytosol | 1.6.5.2, 1.6.5.3 | GPOL_RS24010 and GPOL_RS13535 and GPOL_RS25670 and GPOL_RS19370 | -
rxn10125_c0: NAD(P) transhydrogenase | NADH [cytosol] + NADP [cytosol] + 2 H+ [extracellular space] <=> NAD [cytosol] + NADPH [cytosol] + 2 H+ [cytosol] | several | 1.6.1.1 | (GPOL_RS02525 and GPOL_RS02530 and GPOL_RS02535) or sthA | -
rxn08792_c0: lactate oxidation | L-Lactate + Ubiquinone-8 => Pyruvate + Ubiquinol-8 | cytosol | 1.1.2.3 | GPOL_RS02620 and GPOL_RS19135 | -
rxn10114_c0: formate dehydrogenase (quinone-8: 2 protons) | Formate [cytosol] + 3 H+ [cytosol] + Ubiquinone-8 [cytosol] => CO2 [cytosol] + 2 H+ [extracellular space] + Ubiquinol-8 [cytosol] | several | 1.2.2.1 | GPOL_RS04960 and fdh and GPOL_RS04970 | -
rxn10120_c0: Nitrate reductase (Ubiquinol-8) | 2 H+ [cytosol] + Nitrate [cytosol] + Ubiquinol-8 [cytosol] => H2O [cytosol] + 2 H+ [extracellular space] + Nitrite [cytosol] + Ubiquinone-8 [cytosol] | several | 1.7.99.4 | GPOL_RS06155 | -
rxn10121_c0: Nitrate reductase (Menaquinol-8) | 2 H+ [cytosol] + Nitrate [cytosol] + Menaquinol 8 [cytosol] <=> H2O [cytosol] + 2 H+ [extracellular space] + Nitrite [cytosol] + Menaquinone 8 [cytosol] | several | - | (nirB and nirB) or GPOL_RS06155 | -
rxn08971_c0: NADH dehydrogenase (menaquinone-8 & 0 protons) | NADH + H+ + Menaquinone 8 => NAD + Menaquinol 8 | cytosol | 1.6.5.3 | GPOL_RS13535 and GPOL_RS25670 and GPOL_RS24010 and GPOL_RS19370 | -
rxn10806_c0: cytochrome oxidase bd (menaquinol-8: 2 protons) | 0.5 O2 [cytosol] + 2 H+ [cytosol] + Menaquinol 8 [cytosol] => H2O [cytosol] + 2 H+ [extracellular space] + Menaquinone 8 [cytosol] | several | - | qcrB or GPOL_RS20440 or qcrA or cydB or sdhC or GPOL_RS18110 | -
rxn08793_c0: L-Lactate dehydrogenase (menaquinone) | L-Lactate + Menaquinone 8 => Pyruvate + Menaquinol 8 | cytosol | 1.1.2.3 | GPOL_RS02620 and GPOL_RS19135 | -
rxn10119_c0: Hydrogenase (menaquinone8: 2 protons) | 2 H+ [cytosol] + H2 [cytosol] + Menaquinone 8 [cytosol] => 2 H+ [extracellular space] + Menaquinol 8 [cytosol] | several | 1.18.99.1 | GPOL_RS00525 and GPOL_RS00520 | -
rxn10117_c0: Hydrogenase (Demethylmenaquinone-8: 2 protons) | 2 H+ [cytosol] + H2 [cytosol] + 2-Demethylmenaquinone 8 [cytosol] => 2 H+ [extracellular space] + 2-Demethylmenaquinol 8 [cytosol] | several | 1.18.99.1 | GPOL_RS00525 and GPOL_RS00520 | -